A KEGG organism pathway
Organism: Nitrosococcus wardiae (Prokaryotes > Bacteria > other Gammaproteobacteria > Nitrosococcus)
Projected from a reference pathway through KEGG orthologs, so not all of it need apply to this organism.

Reaction sequence 1
1) ADP => dADP. dADP + Thioredoxin disulfide + H2O <=> Thioredoxin + ADP (R02017, EC 1.17.4.1). Catalysed by ribonucleoside-diphosphate reductase alpha chain: E3U44_01045; ribonucleoside-diphosphate reductase beta chain: E3U44_01050.
2) dADP <=> dATP. ATP + dADP <=> ADP + dATP (R01137, EC 2.7.4.6). Catalysed by nucleoside-diphosphate kinase: E3U44_17745.
3) New starting compound: GDP => dGDP. dGDP + Thioredoxin disulfide + H2O <=> GDP + Thioredoxin (R02019, EC 1.17.4.1). Catalysed by ribonucleoside-diphosphate reductase alpha chain: E3U44_01045; ribonucleoside-diphosphate reductase beta chain: E3U44_01050.
4) dGDP <=> dGTP. ATP + dGDP <=> ADP + dGTP (R01857, EC 2.7.4.6). Catalysed by nucleoside-diphosphate kinase: E3U44_17745.
5) New starting compound: CDP => dCDP. dCDP + Thioredoxin disulfide + H2O <=> Thioredoxin + CDP (R02024, EC 1.17.4.1). Catalysed by ribonucleoside-diphosphate reductase alpha chain: E3U44_01045; ribonucleoside-diphosphate reductase beta chain: E3U44_01050.
6) dCDP <=> dCTP. ATP + dCDP <=> ADP + dCTP (R02326, EC 2.7.4.6). Catalysed by nucleoside-diphosphate kinase: E3U44_17745.
7) New starting compound: UDP <=> dUDP. dUDP + Thioredoxin disulfide + H2O <=> Thioredoxin + UDP (R02018, EC 1.17.4.1). Catalysed by ribonucleoside-diphosphate reductase alpha chain: E3U44_01045; ribonucleoside-diphosphate reductase beta chain: E3U44_01050.
8) dUDP <=> dUTP. ATP + dUDP <=> ADP + dUTP (R02331, EC 2.7.4.6). Catalysed by nucleoside-diphosphate kinase: E3U44_17745.

Reaction sequence 2
1) UDP <=> dUDP. Reaction R02018 (E3U44_01045, E3U44_01050), as in step 7 of reaction sequence 1.
2) dUDP <=> dUTP. Reaction R02331 (E3U44_17745), as in step 8 of reaction sequence 1.
3) dUTP => dUMP. dUTP + H2O <=> dUMP + Diphosphate (R02100, EC 3.6.1.23). Catalysed by dUTP diphosphatase: E3U44_03395.
4) dUMP => dTMP. dUMP + 5,10-Methylenetetrahydrofolate <=> Dihydrofolate + dTMP (R02101, EC 2.1.1.45). Catalysed by thymidylate synthase: E3U44_04530.
5) dTMP => dTDP. ATP + dTMP <=> ADP + dTDP (R02094, EC 2.7.4.9). Catalysed by dTMP kinase: E3U44_13540.
6) dTDP <=> dTTP. ATP + dTDP <=> ADP + dTTP (R02093, EC 2.7.4.6). Catalysed by nucleoside-diphosphate kinase: E3U44_17745.

Reaction sequence 3
1) IMP => Xanthosine 5'-phosphate. IMP + NAD+ + H2O <=> Xanthosine 5'-phosphate + NADH + H+ (R01130, EC 1.1.1.205). Catalysed by IMP dehydrogenase: guaB (E3U44_03160).
2) Xanthosine 5'-phosphate => GMP. ATP + Xanthosine 5'-phosphate + Ammonia <=> AMP + Diphosphate + GMP (R01230, EC 6.3.5.2). Catalysed by GMP synthase (glutamine-hydrolysing): guaA (E3U44_03155). Alternatively: ATP + Xanthosine 5'-phosphate + L-Glutamine + H2O <=> AMP + Diphosphate + GMP + L-Glutamate (R01231, EC 6.3.5.2). Catalysed by GMP synthase (glutamine-hydrolysing): guaA.
3) GMP <=> GDP. ATP + GMP <=> ADP + GDP (R00332, EC 2.7.4.8). Catalysed by guanylate kinase: E3U44_00530.
4) GDP <=> GTP. ATP + GDP <=> ADP + GTP (R00330, EC 2.7.4.6). Catalysed by nucleoside-diphosphate kinase: E3U44_17745.

Reaction sequence 4
1) UMP <=> UDP. ATP + UMP <=> ADP + UDP (R00158, EC 2.7.4.22). Catalysed by uridylate kinase: E3U44_09515.
2) UDP <=> UTP. ATP + UDP <=> ADP + UTP (R00156, EC 2.7.4.6). Catalysed by nucleoside-diphosphate kinase: E3U44_17745.
3) UTP => CTP. ATP + UTP + Ammonia <=> ADP + Orthophosphate + CTP (R00571, EC 6.3.4.2). Catalysed by CTP synthase: E3U44_10505. Alternatively: ATP + UTP + L-Glutamine + H2O <=> ADP + Orthophosphate + CTP + L-Glutamate (R00573, EC 6.3.4.2). Catalysed by CTP synthase: E3U44_10505.
4) CTP <=> CDP. ATP + CDP <=> ADP + CTP (R00570, EC 2.7.4.6). Catalysed by nucleoside-diphosphate kinase: E3U44_17745.

Reaction sequence 5
1) IMP => N6-(1,2-Dicarboxyethyl)-AMP. GTP + IMP + L-Aspartate <=> GDP + Orthophosphate + N6-(1,2-Dicarboxyethyl)-AMP (R01135, EC 6.3.4.4). Catalysed by adenylosuccinate synthase: E3U44_03045.
2) N6-(1,2-Dicarboxyethyl)-AMP => AMP. N6-(1,2-Dicarboxyethyl)-AMP <=> Fumarate + AMP (R01083, EC 4.3.2.2). Catalysed by adenylosuccinate lyase: purB (E3U44_11245).
3) AMP <=> ADP. ATP + AMP <=> 2 ADP (R00127, EC 2.7.4.3). Catalysed by adenylate kinase: E3U44_01955.
4) ADP <=> ATP. ATP + NDP <=> ADP + Nucleoside triphosphate (R00331, EC 2.7.4.6). Catalysed by nucleoside-diphosphate kinase: E3U44_17745.

Reaction sequence 6 (genes listed for only part of it)
1) AMP => IMP. Reaction R00181. No gene is listed for this step.
2) IMP => Inosine. IMP + H2O <=> Inosine + Orthophosphate (R01126, EC 3.1.3.5). Catalysed by 5'-nucleotidase: E3U44_11115; 5'/3'-nucleotidase: surE (E3U44_09405); 5'-nucleotidase / UDP-sugar diphosphatase: E3U44_14140.
3) From the substrate of step 1: AMP => Adenosine. AMP + H2O <=> Adenosine + Orthophosphate (R00183, EC 3.1.3.5). Catalysed by 5'-nucleotidase: E3U44_11115; 5'/3'-nucleotidase: surE; 5'-nucleotidase / UDP-sugar diphosphatase: E3U44_14140.
4) Adenosine => Inosine. Adenosine + H2O <=> Inosine + Ammonia (R01560, EC 3.5.4.4). Catalysed by purine-nucleoside/S-methyl-5'-thioadenosine phosphorylase / adenosine deaminase: pgeF (E3U44_07395).
5) Inosine <=> Hypoxanthine. Inosine + Orthophosphate <=> Hypoxanthine + alpha-D-Ribose 1-phosphate (R01863, EC 2.4.2.1). Catalysed by purine-nucleoside/S-methyl-5'-thioadenosine phosphorylase / adenosine deaminase: pgeF.
6) Hypoxanthine => Xanthine. Reaction R01768 or R01769. No gene is listed for this step.
7) Xanthine => Urate. Reaction R02103 or R02107. No gene is listed for this step.

Reaction sequence 7 (genes listed for only part of it)
1) GMP => Guanosine. GMP + H2O <=> Guanosine + Orthophosphate (R01227, EC 3.1.3.5). Catalysed by 5'-nucleotidase: E3U44_11115; 5'/3'-nucleotidase: surE; 5'-nucleotidase / UDP-sugar diphosphatase: E3U44_14140.
2) Guanosine <=> Guanine. Guanosine + Orthophosphate <=> Guanine + alpha-D-Ribose 1-phosphate (R02147, EC 2.4.2.1). Catalysed by purine-nucleoside/S-methyl-5'-thioadenosine phosphorylase / adenosine deaminase: pgeF.
3) Guanine => Xanthine. Guanine + H2O <=> Xanthine + Ammonia (R01676, EC 3.5.4.3). Catalysed by guanine deaminase: E3U44_16215.
4) Xanthine => Urate. Reaction R02103 or R02107. No gene is listed for this step.

Further reactions
- Adenine <=> AMP. AMP + Diphosphate <=> Adenine + 5-Phospho-alpha-D-ribose 1-diphosphate (R00190, EC 2.4.2.7). Catalysed by adenine phosphoribosyltransferase: E3U44_10255.
- Hypoxanthine => IMP. IMP + Diphosphate <=> Hypoxanthine + 5-Phospho-alpha-D-ribose 1-diphosphate (R01132, EC 2.4.2.8). Catalysed by hypoxanthine phosphoribosyltransferase: E3U44_11490.
- dGMP => Deoxyguanosine. dGMP + H2O <=> Deoxyguanosine + Orthophosphate (R01968, EC 3.1.3.5). Catalysed by 5'-nucleotidase: E3U44_11115; 5'/3'-nucleotidase: surE; 5'-nucleotidase / UDP-sugar diphosphatase: E3U44_14140.
- Guanine => GMP. GMP + Diphosphate <=> Guanine + 5-Phospho-alpha-D-ribose 1-diphosphate (R01229, EC 2.4.2.8). Catalysed by hypoxanthine phosphoribosyltransferase: E3U44_11490.
- dGMP <=> dGDP. ATP + dGMP <=> ADP + dGDP (R02090, EC 2.7.4.8). Catalysed by guanylate kinase: E3U44_00530.
- Uracil => UMP. UMP + Diphosphate <=> Uracil + 5-Phospho-alpha-D-ribose 1-diphosphate (R00966, EC 2.4.2.9). Catalysed by pyrimidine operon attenuation protein / uracil phosphoribosyltransferase: pyrR (E3U44_05565).
- UMP => Uridine. UMP + H2O <=> Uridine + Orthophosphate (R00963, EC 3.1.3.5). Catalysed by 5'-nucleotidase: E3U44_11115; 5'/3'-nucleotidase: surE; 5'-nucleotidase / UDP-sugar diphosphatase: E3U44_14140.
- CMP => Cytidine. CMP + H2O <=> Cytidine + Orthophosphate (R00511, EC 3.1.3.5). Catalysed by 5'-nucleotidase: E3U44_11115; 5'/3'-nucleotidase: surE; 5'-nucleotidase / UDP-sugar diphosphatase: E3U44_14140.
- CMP <=> CDP. ATP + CMP <=> ADP + CDP (R00512, EC 2.7.4.25). Catalysed by CMP/dCMP kinase: E3U44_10310.
- dUMP => dUDP. ATP + dUMP <=> ADP + dUDP (R02098, EC 2.7.4.9). Catalysed by dTMP kinase: E3U44_13540.
- dUMP => Deoxyuridine. dUMP + H2O <=> Deoxyuridine + Orthophosphate (R02102, EC 3.1.3.5). Catalysed by 5'-nucleotidase: E3U44_11115; 5'/3'-nucleotidase: surE; 5'-nucleotidase / UDP-sugar diphosphatase: E3U44_14140.
- dCMP => Deoxycytidine. dCMP + H2O <=> Deoxycytidine + Orthophosphate (R01664, EC 3.1.3.5). Catalysed by 5'-nucleotidase: E3U44_11115; 5'/3'-nucleotidase: surE; 5'-nucleotidase / UDP-sugar diphosphatase: E3U44_14140.
- dCMP <=> dCDP. ATP + dCMP <=> ADP + dCDP (R01665, EC 2.7.4.25). Catalysed by CMP/dCMP kinase: E3U44_10310.
- dCTP => dUTP. dCTP + H2O <=> dUTP + Ammonia (R02325, EC 3.5.4.13). Catalysed by dCTP deaminase: E3U44_18840.
- dTMP => Thymidine. dTMP + H2O <=> Thymidine + Orthophosphate (R01569, EC 3.1.3.5). Catalysed by 5'-nucleotidase: E3U44_11115; 5'/3'-nucleotidase: surE; 5'-nucleotidase / UDP-sugar diphosphatase: E3U44_14140.
- dTTP => dTMP. dTTP + H2O <=> dTMP + Diphosphate (R11323, EC 3.6.1.-). Catalysed by nucleoside triphosphate pyrophosphatase: E3U44_01485.
- Adenosine <=> AMP. ATP + Adenosine <=> ADP + AMP (R00185, EC 2.7.1.20). Catalysed by adenosine kinase: E3U44_02840.
- Adenosine <=> Adenine. Adenosine + Orthophosphate <=> Adenine + alpha-D-Ribose 1-phosphate (R01561, EC 2.4.2.1). Catalysed by purine-nucleoside/S-methyl-5'-thioadenosine phosphorylase / adenosine deaminase: pgeF.
- Xanthine => Xanthosine 5'-phosphate. Xanthosine 5'-phosphate + Diphosphate <=> Xanthine + 5-Phospho-alpha-D-ribose 1-diphosphate (R02142, EC 2.4.2.8). Catalysed by hypoxanthine phosphoribosyltransferase: E3U44_11490.
- Xanthosine 5'-phosphate => Xanthosine. Xanthosine 5'-phosphate + H2O <=> Xanthosine + Orthophosphate (R02719, EC 3.1.3.5). Catalysed by 5'-nucleotidase: E3U44_11115; 5'/3'-nucleotidase: surE; 5'-nucleotidase / UDP-sugar diphosphatase: E3U44_14140.
- ATP => dATP. dATP + Thioredoxin disulfide + H2O <=> ATP + Thioredoxin (R02014, EC 1.17.4.2). Catalysed by ribonucleotide reductase, class II: E3U44_15040.
- GTP => dGTP. dGTP + Thioredoxin disulfide + H2O <=> GTP + Thioredoxin (R02020, EC 1.17.4.2). Catalysed by ribonucleotide reductase, class II: E3U44_15040.
- UTP => UMP. UTP + H2O <=> UMP + Diphosphate (R00662, EC 3.6.1.-). Catalysed by nucleoside triphosphate pyrophosphatase: E3U44_01485.
- UTP => dUTP. dUTP + Thioredoxin disulfide + H2O <=> UTP + Thioredoxin (R02023, EC 1.17.4.2). Catalysed by ribonucleotide reductase, class II: E3U44_15040.
- CTP => CMP. CTP + H2O <=> CMP + Diphosphate (R00515, EC 3.6.1.-). Catalysed by nucleoside triphosphate pyrophosphatase: E3U44_01485.
- CTP => dCTP. dCTP + Thioredoxin disulfide + H2O <=> CTP + Thioredoxin (R02022, EC 1.17.4.2). Catalysed by ribonucleotide reductase, class II: E3U44_15040.
- XTP => Xanthosine 5'-phosphate. XTP + H2O <=> Xanthosine 5'-phosphate + Diphosphate (R02720, EC 3.6.1.66). Catalysed by XTP/dITP diphosphohydrolase: rdgB (E3U44_00610).
- dIDP <=> dITP. ATP + dIDP <=> ADP + dITP (R03530, EC 2.7.4.6). Catalysed by nucleoside-diphosphate kinase: E3U44_17745.
- dITP => 2'-Deoxyinosine 5'-phosphate. dITP + H2O <=> 2'-Deoxyinosine 5'-phosphate + Diphosphate (R03531, EC 3.6.1.66). Catalysed by XTP/dITP diphosphohydrolase: rdgB.
- 2'-Deoxyinosine 5'-phosphate => Deoxyinosine. 2'-Deoxyinosine 5'-phosphate + H2O <=> Deoxyinosine + Orthophosphate (R12958, EC 3.1.3.5). Catalysed by 5'-nucleotidase: E3U44_11115; 5'/3'-nucleotidase: surE; 5'-nucleotidase / UDP-sugar diphosphatase: E3U44_14140.
- IDP <=> ITP. ATP + IDP <=> ADP + ITP (R00722, EC 2.7.4.6). Catalysed by nucleoside-diphosphate kinase: E3U44_17745.
- dAMP <=> dADP. ATP + dAMP <=> ADP + dADP (R01547, EC 2.7.4.3). Catalysed by adenylate kinase: E3U44_01955.
- dAMP => Deoxyadenosine. dAMP + H2O <=> Deoxyadenosine + Orthophosphate (R02088, EC 3.1.3.5). Catalysed by 5'-nucleotidase: E3U44_11115; 5'/3'-nucleotidase: surE; 5'-nucleotidase / UDP-sugar diphosphatase: E3U44_14140.

Name of this pathway: Nucleotide metabolism - Nitrosococcus wardiae
KEGG pathway nwr01232
Class: Pathway map

Modules complete in this genome
- Adenine ribonucleotide biosynthesis, IMP => ADP,ATP (M00049)
- Guanine ribonucleotide biosynthesis, IMP => GDP,GTP (M00050)
- Pyrimidine ribonucleotide biosynthesis, UMP => UDP/UTP,CDP/CTP (M00052)
- Deoxyribonucleotide biosynthesis, ADP/GDP/CDP/UDP => dATP/dGTP/dCTP/dUTP (M00053)
- Pyrimidine deoxyribonucleotide biosynthesis, UDP => dTTP (M00938)
